enterobacterial common antigen biosynthesis in an organism that the file does not name
Subsystem of Published model iBsu1103, a genome-scale metabolic model of an organism that the file does not name. It holds 1 reaction and 1 gene.
The model file names no subsystems; reactions are grouped by the subsystem or pathway that their identifiers have in BiGG, VMH, KEGG or MetaCyc, so a group may be only a fragment of its pathway.

- UDP-N-acetylglucosamine + Undecaprenylphosphate <=> UMP + Undecaprenyl diphospho N-acetyl-glucosamine in the cytosol. UDP-N-acetylglucosamine:undecaprenylphosphate N-acetylglucosamine -1-phosphate transferase (EC 2.7.8.33), encoded by peg.3559.